folate transformations I in an organism or community that the file does not name
Subsystem of GCA_025148125.1 (dienerlab/2026_strain_course), a genome-scale metabolic model of an organism or community that the file does not name. It holds 8 reactions and 4 genes.

1. 5,10-methylenetetrahydrofolate:NADP+ oxidoreductase, EC 1.5.1.5
   NADP + 5-10-Methylenetetrahydrofolate <=> NADPH + 5-10-Methenyltetrahydrofolate  (cytosol)
   Genes: CP102267_1_2603
   KEGG R01220; MetaNetX MNXR101749

2. 5,10-Methenyltetrahydrofolate 5-hydrolase(decyclizing), EC 3.5.4.9
   H2O + 5-10-Methenyltetrahydrofolate <=> H+ + 10-Formyltetrahydrofolate  (cytosol)
   Genes: CP102267_1_2603
   KEGG R01655; MetaNetX MNXR101748

3. 5-methyltetrahydrofolate:NADP+ oxidoreductase, EC 1.5.1.20
   H+ + NADPH + 5-10-Methylenetetrahydrofolate => NADP + 5-Methyltetrahydrofolate  (cytosol)
   KEGG R01224; MetaNetX MNXR101752

4. 5-methyltetrahydrofolate:NAD+ oxidoreductase, EC 1.5.1.20
   H+ + NADH + 5-10-Methylenetetrahydrofolate => NAD + 5-Methyltetrahydrofolate  (cytosol)
   KEGG R07168; MetaNetX MNXR101751

5. 5-methyltetrahydrofolate:ferredoxin oxidoreductase, EC 1.5.7.1
   2 H+ + 5-10-Methylenetetrahydrofolate + 2 Reducedferredoxin => 5-Methyltetrahydrofolate + 2 Oxidizedferredoxin  (cytosol)
   Genes: CP102267_1_3388

6. Formate:tetrahydrofolate ligase (ADP-forming), EC 6.3.4.3
   ATP + Formate + Tetrahydrofolate => Phosphate + ADP + 10-Formyltetrahydrofolate  (cytosol)
   Genes: CP102267_1_378
   KEGG R00943; MetaNetX MNXR99672

7. 5,10-Methylenetetrahydrofolate:glycine hydroxymethyltransferase, EC 2.1.2.1
   H2O + Glycine + 5-10-Methylenetetrahydrofolate <=> L-Serine + Tetrahydrofolate  (cytosol)
   Genes: CP102267_1_958
   KEGG R00945; MetaNetX MNXR100142

8. 5,10-methylenetetrahydromethanopterin:glycine hydroxymethyltransferase, EC 2.1.2.1
   L-Serine + H4MPT => H2O + Glycine + 5,10-Methylenetetrahydromethanopterin  (cytosol)
   Genes: CP102267_1_958 Closed in the default model.

Genes: CP102267_1_378, CP102267_1_958, CP102267_1_2603, CP102267_1_3388